Pathway: Protein export - Saccharolobus islandicus Y.G.57.14
KEGG pathway siy03060
Organism: Saccharolobus islandicus Y.G.57.14 (Prokaryotes > Archaea > Thermoproteota > Saccharolobus)
Derived from the reference map by orthology, which does not show that the pathway is active here.
Class: Genetic Information Processing > Folding, sorting and degradation

[Genes]
- YG5714_1438: SecY protein [K03076]
- YG5714_1237: GTP-binding signal recognition particle SRP54 G-domain protein [K03106; EC 3.6.5.4]
- YG5714_1874: signal recognition particle-docking protein FtsY [K03110]
- YG5714_2098: conserved hypothetical protein [K03105]
- YG5714_1715: twin-arginine translocation protein, TatA/E family subunit [K03116]
- YG5714_2394: twin-arginine translocation protein, TatA/E family subunit [K03116]
- YG5714_1714: conserved hypothetical protein [K03116]
- YG5714_1713: Sec-independent protein translocase, TatC subunit [K03118]
- YG5714_2391: TatC-like protein, putative (TatC-like) [K03118]
- YG5714_1299: peptidase S26B, signal peptidase [K13280; EC 3.4.21.89]
